Cardiolipin Biosynthesis CL(10:0/i-19:0/21:0/i-24:0) (SMP0605721)

Organism: Rattus norvegicus
Category: Metabolite Pathway / Metabolic
Propagated by homology from SMP0182219

Summary
Cardiolipin (CL) is an important component of the inner mitochondrial membrane where it constitutes about 20% of the total lipid composition. It is essential for the optimal function of numerous enzymes that are involved in mitochondrial energy metabolism (Wikipedia). Cardiolipin biosynthesis occurs mainly in the mitochondria, but there also exists an alternative synthesis route for CDP-diacylglycerol that takes place in the endoplasmic reticulum. This second route may supplement this pathway. All membrane-localized enzymes are coloured dark green in the image. First, dihydroxyacetone phosphate (or glycerone phosphate) from glycolysis is used by the cytosolic enzyme glycerol-3-phosphate dehydrogenase [NAD(+)] to synthesize sn-glycerol 3-phosphate. Second, the mitochondrial outer membrane enzyme glycerol-3-phosphate acyltransferase esterifies an acyl-group to the sn-1 position of sn-glycerol 3-phosphate to form 1-acyl-sn-glycerol 3-phosphate (lysophosphatidic acid or LPA). Third, the enzyme 1-acyl-sn-glycerol-3-phosphate acyltransferase converts LPA into phosphatidic acid (PA or 1,2-diacyl-sn-glycerol 3-phosphate) by esterifying an acyl-group to the sn-2 position of the glycerol backbone. PA is then transferred to the inner mitochondrial membrane to continue cardiolipin synthesis. Fourth, magnesium-dependent phosphatidate cytidylyltransferase catalyzes the conversion of PA into CDP-diacylglycerol. Fifth, CDP-diacylglycerol--glycerol-3-phosphate 3-phosphatidyltransferase synthesizes phosphatidylglycerophosphate (PGP). Sixth, phosphatidylglycerophosphatase and protein-tyrosine phosphatase dephosphorylates PGP to form phosphatidylglycerol (PG). Last, cardiolipin synthase catalyzes the synthesis of cardiolipin by transferring a phosphatidyl group from a second CDP-diacylglycerol to PG. It requires a divalent metal cation cofactor.

References
PMID 15057822, PMID 22673903, PMID 15489334, PMID 15632090